Phenylpropanoid biosynthesis in Salmonella enterica subsp. enterica serovar Typhi str. P-stx-12
Subsystem of Path2Models BMID000000141630, a genome-scale metabolic model of Salmonella enterica subsp. enterica serovar Typhi str. P-stx-12. It holds 4 reactions and 2 genes.
The model assigns no subsystems; reactions are grouped by the KEGG pathway of their KEGG reaction, so a group may be only a fragment of its pathway. Arrows are two-way because the pipeline did not curate directions.

1. Donor:hydrogen-peroxide oxidoreductase (MNXR15520_i), EC 1.11.1.21, 1.11.1.7
   4-hydroxycinnamyl alcohol <-> p-hydroxyphenyl lignin  (intracellular)
   Genes: STBHUCCB_36870
   KEGG R04007

2. Donor:hydrogen-peroxide oxidoreductase (MNXR15083_i), EC 1.11.1.21, 1.11.1.7
   coniferol <-> guaiacyl lignin  (intracellular)
   Genes: STBHUCCB_36870
   KEGG R02596

3. Donor:hydrogen-peroxide oxidoreductase (MNXR35951_i), EC 1.11.1.21, 1.11.1.7
   sinapyl alcohol <-> syringal lignin  (intracellular)
   Genes: STBHUCCB_36870
   KEGG R03919

4. beta-D-Glucosyl-2-coumarinate glucohydrolase (MNXR942_i), EC 3.2.1.21
   H2O + cis-beta-D-glucosyl-2-hydroxycinnamate <-> cis-2-coumarate + D-glucopyranose  (intracellular)
   Genes: STBHUCCB_7380
   KEGG R04998